Cardiolipin Biosynthesis CL(18:1(9Z)/22:5(4Z,7Z,10Z,13Z,16Z)/22:5(7Z,10Z,13Z,16Z,19Z)/16:1(9Z)) (SMP0029186, PW030063)

Organism: Homo sapiens
Category: Metabolite Pathway / Metabolic

Summary
Cardiolipin (CL) is an important component of the inner mitochondrial membrane where it constitutes about 20% of the total lipid composition. It is essential for the optimal function of numerous enzymes that are involved in mitochondrial energy metabolism. (Wikipedia) Cardiolipin biosynthesis occurs mainly in the mitochondria, but there also exists an alternative synthesis route for CDP-diacylglycerol that takes place in the endoplasmic reticulum. This second route may supplement this pathway. All membrane-localized enzymes are coloured dark green in the image. First, dihydroxyacetone phosphate (or glycerone phosphate) from glycolysis is used by the cytosolic enzyme glycerol-3-phosphate dehydrogenase [NAD(+)] to synthesize sn-glycerol 3-phosphate. Second, the mitochondrial outer membrane enzyme glycerol-3-phosphate acyltransferase esterifies an acyl-group to the sn-1 position of sn-glycerol 3-phosphate to form 1-acyl-sn-glycerol 3-phosphate (lysophosphatidic acid or LPA). Third, the enzyme 1-acyl-sn-glycerol-3-phosphate acyltransferase converts LPA into phosphatidic acid (PA or 1,2-diacyl-sn-glycerol 3-phosphate) by esterifying an acyl-group to the sn-2 position of the glycerol backbone. PA is then transferred to the inner mitochondrial membrane to continue cardiolipin synthesis. Fourth, magnesium-dependent phosphatidate cytidylyltransferase catalyzes the conversion of PA into CDP-diacylglycerol. Fifth, CDP-diacylglycerol--glycerol-3-phosphate 3-phosphatidyltransferase synthesizes phosphatidylglycerophosphate (PGP). Sixth, phosphatidylglycerophosphatase and protein-tyrosine phosphatase dephosphorylates PGP to form phosphatidylglycerol (PG). Last, cardiolipin synthase catalyzes the synthesis of cardiolipin by transferring a phosphatidyl group from a second CDP-diacylglycerol to PG. It requires a divalent metal cation cofactor.

Reactions and transport
1. NADH + Dihydroxyacetone phosphate + Hydrogen Ion => NAD + Glycerol 3-phosphate; catalyst: Glycerol-3-phosphate dehydrogenase [NAD(+)], cytoplasmic (GPD1)
2. Oleoyl-CoA + Glycerol 3-phosphate => Coenzyme A + LPA(18:1(9Z)/0:0); catalyst: Glycerol-3-phosphate acyltransferase 1, mitochondrial (GPAM)
3. Osbondoyl-CoA + LPA(18:1(9Z)/0:0) => Coenzyme A + PA(18:1(9Z)/22:5(4Z,7Z,10Z,13Z,16Z)); catalyst: 1-acyl-sn-glycerol-3-phosphate acyltransferase epsilon (AGPAT5)
4. Cytidine triphosphate + PA(18:1(9Z)/22:5(4Z,7Z,10Z,13Z,16Z)) => CDP-DG(18:1(9Z)/22:5(4Z,7Z,10Z,13Z,16Z)) + Pyrophosphate; catalyst: Phosphatidate cytidylyltransferase 2 (CDS2); EC 2.7.7.41
5. CDP-DG(18:1(9Z)/22:5(4Z,7Z,10Z,13Z,16Z)) + Glycerol 3-phosphate => Cytidine monophosphate + PGP(18:1(9Z)/22:5(4Z,7Z,10Z,13Z,16Z)); catalyst: CDP-diacylglycerol--glycerol-3-phosphate 3-phosphatidyltransferase, mitochondrial (PGS1); EC 2.7.8.5
6. Water + PGP(18:1(9Z)/22:5(4Z,7Z,10Z,13Z,16Z)) => PG(18:1(9Z)/22:5(4Z,7Z,10Z,13Z,16Z)) + Phosphate; catalyst: Phosphatidylglycerophosphatase and protein-tyrosine phosphatase 1 (PTPMT1)
7. PG(18:1(9Z)/22:5(4Z,7Z,10Z,13Z,16Z)) + CDP-DG(22:5(7Z,10Z,13Z,16Z,19Z)/16:1(9Z)) => CL(18:1(9Z)/22:5(4Z,7Z,10Z,13Z,16Z)/22:5(7Z,10Z,13Z,16Z,19Z)/16:1(9Z)) + Cytidine monophosphate; catalyst: Cardiolipin synthase (CRLS1)

Linked pathways
Glycolysis via Dihydroxyacetone phosphate

Proteins
Phosphatidate cytidylyltransferase 2 (CDS2, O95674); Cardiolipin synthase (CRLS1, Q9UJA2); CDP-diacylglycerol--glycerol-3-phosphate 3-phosphatidyltransferase, mitochondrial (PGS1, Q32NB8); Glycerol-3-phosphate acyltransferase 1, mitochondrial (GPAM, Q9HCL2); Glycerol-3-phosphate dehydrogenase [NAD(+)], cytoplasmic (GPD1, P21695); Phosphatidylglycerophosphatase and protein-tyrosine phosphatase 1 (PTPMT1, Q8WUK0); 1-acyl-sn-glycerol-3-phosphate acyltransferase epsilon (AGPAT5, Q9NUQ2)

Metabolites
CDP-DG(18:1(9Z)/22:5(4Z,7Z,10Z,13Z,16Z)); CDP-DG(22:5(7Z,10Z,13Z,16Z,19Z)/16:1(9Z)); CL(18:1(9Z)/22:5(4Z,7Z,10Z,13Z,16Z)/22:5(7Z,10Z,13Z,16Z,19Z)/16:1(9Z)); Coenzyme A; Cytidine monophosphate; Cytidine triphosphate; Dihydroxyacetone phosphate; Glycerol 3-phosphate; Hydrogen Ion; LPA(18:1(9Z)/0:0); NAD; NADH; Oleoyl-CoA; Osbondoyl-CoA; PA(18:1(9Z)/22:5(4Z,7Z,10Z,13Z,16Z)); PG(18:1(9Z)/22:5(4Z,7Z,10Z,13Z,16Z)); PGP(18:1(9Z)/22:5(4Z,7Z,10Z,13Z,16Z)); Phosphate; Pyrophosphate; Water

References
PMID 16678169, PMID 21173190, PMID 22409430, PMID 18238778, PMID 16460752, PMID 24549054, PMID 7772607, PMID 14702039, PMID 17974005